Pathway: Phenylalanine, tyrosine and tryptophan biosynthesis - Klebsiella pneumoniae subsp. pneumoniae HS11286
KEGG pathway kpm00400
Organism: Klebsiella pneumoniae subsp. pneumoniae HS11286 (Prokaryotes > Bacteria > Enterobacteria > Klebsiella)
Projected from a reference pathway through KEGG orthologs, so not all of it need apply to this organism.
Class: Metabolism > Amino acid metabolism

Shikimate pathway, phosphoenolpyruvate + erythrose-4P => chorismate (module M00022, complete in this genome):
1) Phosphoenolpyruvate + D-Erythrose 4-phosphate => 2-Dehydro-3-deoxy-D-arabino-heptonate 7-phosphate. Phosphoenolpyruvate + D-Erythrose 4-phosphate + H2O <=> 2-Dehydro-3-deoxy-D-arabino-heptonate 7-phosphate + Orthophosphate (R01826, EC 2.5.1.54). Catalysed by 3-deoxy-7-phosphoheptulonate synthase: KPHS_15900, KPHS_31550, KPHS_39930.
2) 2-Dehydro-3-deoxy-D-arabino-heptonate 7-phosphate => 3-Dehydroquinate. 2-Dehydro-3-deoxy-D-arabino-heptonate 7-phosphate <=> 3-Dehydroquinate + Orthophosphate (R03083, EC 4.2.3.4). Catalysed by 3-dehydroquinate synthase: KPHS_49120.
3) 3-Dehydroquinate <=> 3-Dehydroshikimate. 3-Dehydroquinate <=> 3-Dehydroshikimate + H2O (R03084, EC 4.2.1.10). Catalysed by 3-dehydroquinate dehydratase I: KPHS_07880; 3-dehydroquinate dehydratase II: KPHS_47950.
4) 3-Dehydroshikimate <=> Shikimate. Shikimate + NADP+ <=> 3-Dehydroshikimate + NADPH + H+ (R02413, EC 1.1.1.25). Catalysed by shikimate dehydrogenase: KPHS_02350, KPHS_48310.
5) Shikimate => Shikimate 3-phosphate. ATP + Shikimate <=> ADP + Shikimate 3-phosphate (R02412, EC 2.7.1.71). Catalysed by shikimate kinase: KPHS_10700, KPHS_49130.
6) Shikimate 3-phosphate <=> 5-O-(1-Carboxyvinyl)-3-phosphoshikimate. Phosphoenolpyruvate + Shikimate 3-phosphate <=> Orthophosphate + 5-O-(1-Carboxyvinyl)-3-phosphoshikimate (R03460, EC 2.5.1.19). Catalysed by 3-phosphoshikimate 1-carboxyvinyltransferase: KPHS_18160.
7) 5-O-(1-Carboxyvinyl)-3-phosphoshikimate => Chorismate. 5-O-(1-Carboxyvinyl)-3-phosphoshikimate <=> Chorismate + Orthophosphate (R01714, EC 4.2.3.5). Catalysed by chorismate synthase: KPHS_37880.

Tryptophan biosynthesis, chorismate => tryptophan (module M00023, complete in this genome):
1) Chorismate => Anthranilate. Chorismate + Ammonia <=> Anthranilate + Pyruvate + H2O (R00985, EC 4.1.3.27). Catalysed by anthranilate synthase component I: KPHS_21630; anthranilate synthase/phosphoribosyltransferase: KPHS_21620. Alternatively: Chorismate + L-Glutamine <=> Anthranilate + Pyruvate + L-Glutamate (R00986, EC 4.1.3.27). Catalysed by anthranilate synthase component I: KPHS_21630; anthranilate synthase/phosphoribosyltransferase: KPHS_21620.
2) Anthranilate <=> N-(5-Phospho-D-ribosyl)anthranilate. N-(5-Phospho-D-ribosyl)anthranilate + Diphosphate <=> Anthranilate + 5-Phospho-alpha-D-ribose 1-diphosphate (R01073, EC 2.4.2.18). Catalysed by anthranilate synthase/phosphoribosyltransferase: KPHS_21620.
3) N-(5-Phospho-D-ribosyl)anthranilate <=> 1-(2-Carboxyphenylamino)-1-deoxy-D-ribulose 5-phosphate (R03509, EC 5.3.1.24). Catalysed by indole-3-glycerol phosphate synthase / phosphoribosylanthranilate isomerase: KPHS_21610.
4) 1-(2-Carboxyphenylamino)-1-deoxy-D-ribulose 5-phosphate <=> Indoleglycerol phosphate. 1-(2-Carboxyphenylamino)-1-deoxy-D-ribulose 5-phosphate <=> Indoleglycerol phosphate + CO2 + H2O (R03508, EC 4.1.1.48). Catalysed by indole-3-glycerol phosphate synthase / phosphoribosylanthranilate isomerase: KPHS_21610.
5) Indoleglycerol phosphate <=> L-Tryptophan. L-Serine + Indoleglycerol phosphate <=> L-Tryptophan + D-Glyceraldehyde 3-phosphate + H2O (R02722, EC 4.2.1.20). Catalysed by tryptophan synthase alpha chain: KPHS_21590; tryptophan synthase beta chain: KPHS_21600.

Phenylalanine biosynthesis, chorismate => phenylpyruvate => phenylalanine (module M00024, complete in this genome):
1) Chorismate <=> Prephenate (R01715, EC 5.4.99.5). Catalysed by chorismate mutase / prephenate dehydratase: KPHS_39900; chorismate mutase / prephenate dehydrogenase: KPHS_39920.
2) Prephenate => Phenylpyruvate. Prephenate <=> Phenylpyruvate + H2O + CO2 (R01373, EC 4.2.1.51). Catalysed by chorismate mutase / prephenate dehydratase: KPHS_39900.
3) Phenylpyruvate <=> L-Phenylalanine. L-Phenylalanine + 2-Oxoglutarate <=> Phenylpyruvate + L-Glutamate (R00694, EC 2.6.1.1, 2.6.1.57, 2.6.1.9). Catalysed by aspartate aminotransferase: KPHS_18360; histidinol-phosphate aminotransferase: KPHS_35380; aromatic-amino-acid transaminase: KPHS_02780, KPHS_23390.

Tyrosine biosynthesis, chorismate => HPP => tyrosine (module M00025, complete in this genome):
1) Chorismate <=> Prephenate. Reaction R01715 (KPHS_39900, KPHS_39920), as in step 1 of module M00024.
2) Prephenate <=> 3-(4-Hydroxyphenyl)pyruvate. Prephenate + NAD+ <=> 3-(4-Hydroxyphenyl)pyruvate + CO2 + NADH + H+ (R01728, EC 1.3.1.12). Catalysed by chorismate mutase / prephenate dehydrogenase: KPHS_39920.
3) 3-(4-Hydroxyphenyl)pyruvate <=> L-Tyrosine. L-Tyrosine + 2-Oxoglutarate <=> 3-(4-Hydroxyphenyl)pyruvate + L-Glutamate (R00734, EC 2.6.1.1, 2.6.1.57, 2.6.1.9). Catalysed by aspartate aminotransferase: KPHS_18360; histidinol-phosphate aminotransferase: KPHS_35380; aromatic-amino-acid transaminase: KPHS_02780, KPHS_23390.

Further reactions:
- Prephenate => L-Arogenate. Oxaloacetate + L-Arogenate <=> L-Aspartate + Prephenate (R01731, EC 2.6.1.57). Catalysed by aromatic-amino-acid transaminase: KPHS_02780, KPHS_23390.
- L-Arogenate => L-Phenylalanine. L-Arogenate <=> L-Phenylalanine + H2O + CO2 (R00691, EC 4.2.1.51). Catalysed by chorismate mutase / prephenate dehydratase: KPHS_39900.
- 3-Dehydroshikimate => 3,4-Dihydroxybenzoate. 3-Dehydroshikimate <=> 3,4-Dihydroxybenzoate + H2O (R01627, EC 4.2.1.118). Catalysed by 3-dehydroshikimate dehydratase: KPHS_31130.
- Shikimate <=> 3-Dehydroshikimate. Shikimate + PQQ <=> 3-Dehydroshikimate + PQQH2 (R02415, EC 1.1.5.8). Catalysed by quinate dehydrogenase (quinone): KPHS_29290.
- Indoleglycerol phosphate <=> Indole. Indoleglycerol phosphate <=> Indole + D-Glyceraldehyde 3-phosphate (R02340, EC 4.2.1.20). Catalysed by tryptophan synthase alpha chain: KPHS_21590; tryptophan synthase beta chain: KPHS_21600.
- Indole => L-Tryptophan. L-Serine + Indole <=> L-Tryptophan + H2O (R00674, EC 4.2.1.20). Catalysed by tryptophan synthase alpha chain: KPHS_21590; tryptophan synthase beta chain: KPHS_21600.
- Quinate <=> 3-Dehydroquinate. Quinate + PQQ <=> PQQH2 + 3-Dehydroquinate (R01873, EC 1.1.5.8). Catalysed by quinate dehydrogenase (quinone): KPHS_29290.

Modules complete in this genome:
- Shikimate pathway, phosphoenolpyruvate + erythrose-4P => chorismate (M00022)
- Tryptophan biosynthesis, chorismate => tryptophan (M00023)
- Phenylalanine biosynthesis, chorismate => phenylpyruvate => phenylalanine (M00024)
- Tyrosine biosynthesis, chorismate => HPP => tyrosine (M00025)
